One subsystem of PlantCoreMetabolism v1.3.0 (ljs1002/Cannell-et-al-Marchantia-carbon-conversion-efficiency), a genome-scale metabolic model of an organism or community that the file does not name: 4 reactions.

1. 2.7.7.13-RXN:Mannose-1-phosphate guanylyltransferase
   0.65 GTP + MANNOSE-1P + 0.35 aGTP + H+ -> GDP-MANNOSE + 0.35 aPPI + 0.65 PPi  (cytoplasm)

2. PGLUCISOM-RXN:Glucose-6-phosphate isomerase, EC 5.3.1.9
   GLC-6-P <-> FRUCTOSE-6P  (cytoplasm)

3. MANNPISOM-RXN:Mannose-6-phosphate isomerase, EC 5.3.1.8
   FRUCTOSE-6P <-> MANNOSE-6P  (cytoplasm)

4. PGLUCISOM-RXN:Glucose-6-phosphate isomerase, EC 5.3.1.9
   GLC-6-P <-> FRUCTOSE-6P  (plastid)

Subsystem: GDP-mannose biosynthesis I